A KEGG organism pathway
Organism: Mycobacteroides abscessus subsp. bolletii 50594 (Prokaryotes > Bacteria > Actinomycetota > Mycobacteroides)
Projected from a reference pathway through KEGG orthologs, so not all of it need apply to this organism.

Reactions:
  Dolichyl phosphate D-mannose + [Protein]-L-serine => (Man)1 (Ser/Thr)1. Dolichyl phosphate D-mannose + [Protein]-L-serine <=> Dolichyl phosphate + G13027 (R07620, EC 2.4.1.109). Catalysed by dolichyl-phosphate-mannose-protein mannosyltransferase: MASS_1119.

Name of this pathway: Mannose type O-glycan biosynthesis - Mycobacteroides abscessus subsp. bolletii 50594
KEGG pathway mabb00515
Class: Metabolism > Glycan biosynthesis and metabolism

Biosynthesis of mammalian O-mannosyl glycans is initiated by the transfer of mannose from mannose-P-Dol to serine or threonine residue, followed by extensions with N-acetylglucosamine (GlcNAc) and galactose (Gal) to generate core M1, M2 and M3 glycans. Core M1 and M2 glycans can then be further attached by fucose residues, sialic acid terminals and sulfatded glucuroinc acid terminals. Core M3 glycan is involved in the synthesis of alpha-dystroglycan, a heavily glycosylated protein found in muscle and brain tissues. Core M3 glycan contains a tandem repeat of ribitol 5-phosphate (Rbo5P) and -alpha3-GlcA-beta3-Xyl- repeating structures. Defects of genes encoding core glycans and modified core M3 glycans are associated with various congenital diseases, such as muscular dystrophies caused by reduced O-mannosylation of alpha-dystroglycan in skeletal muscles.
